One subsystem of R_gnavus (DriesClose/Validation-PaRMMoSaHN), a genome-scale metabolic model of an organism or community that the file does not name: 6 reactions and 2 genes.

1. Dodecanoyl-[acyl-carrier-protein] hydrolase, EC 3.1.2.21
   H2O + Dodecanoyl-ACP → H+ + ACP + ddca  (cytosol)
   Genes: BPNJPA_05300 or BPNJPA_12740

2. fatty-acyl-ACP hydrolase, EC 3.1.2.14
   H2O + Decanoyl-ACP → H+ + ACP + Decanoate  (cytosol)

3. fatty-acyl-ACP hydrolase, EC 3.1.2.14
   H2O + Myristoyl-ACP → H+ + ACP + Myristic acid  (cytosol)

4. fatty-acyl-ACP hydrolase, EC 3.1.2.14
   H2O + Octanoyl-ACP → H+ + ACP + octanoate  (cytosol)

5. fatty-acyl-ACP hydrolase, EC 3.1.2.14
   H2O + Octadecanoyl-ACP → H+ + ACP + ocdca  (cytosol)

6. RXN-9548, EC 3.1.2.14
   H2O + Stearoyl-[acyl-carrier protein] → H+ + ACP + ocdca  (cytosol)

Subsystem: mycobacterial sulfolipid biosynthesis